Geraniol degradation in Bacillus cereus BAG1X2 3
Subsystem of AGORA2 Bacillus cereus BAG1X2 3, a genome-scale metabolic model of Bacillus cereus BAG1X2 3, version 2.01. It holds 3 reactions and 7 genes.

1. geranyl-diphosphate diphosphate-lyase [(3R)-linalool-forming]
   Geranyl diphosphate + H2O <=> (3R)-Linalool + Diphosphate  (cytosol)
   Genes: WP_000684765.1 or ICM_RS04640

2. geranial:NAD+ oxidoreductase
   H2O + NAD+ + trans-Citral <=> Geranic acid + 2 H+ + NADH  (cytosol)
   Genes: WP_016080543.1 or ICM_RS08795 or WP_016081670.1 or ICM_RS15720

3. 3-hydroxy-5-methylhex-4-enoyl-CoA:NAD+ oxidoreductase
   3-Hydroxy-5-methylhex-4-enoyl-CoA + NAD+ <=> 5-Methyl-3-oxo-4-hexenoyl-CoA + H+ + NADH  (cytosol)
   Genes: ICM_RS21890

Genes: WP_000684765.1, ICM_RS04640, WP_016080543.1, ICM_RS08795, WP_016081670.1, ICM_RS15720, ICM_RS21890